One subsystem of Path2Models BMID000000141887, a genome-scale metabolic model of Frankia alni (strain ACN14a): 1 reaction and 1 gene.
The model assigns no subsystems; reactions are grouped by the KEGG pathway of their KEGG reaction, so a group may be only a fragment of its pathway. Arrows are two-way because the pipeline did not curate directions.

1. propanoyl-CoA:(2S)-methylmalonyl-CoA malonyltransferase (cyclizing), EC 2.3.1.94
   12 H(+) + 6 (S)-methylmalonyl-CoA(5-) + 6 NADPH + propionyl-CoA(4-) <-> 7 CoA + 6 CO(2) + H2O + 6-deoxyerythronolide B + 6 NADP(+)  (intracellular)
   Genes: FRAAL4071

Subsystem: Biosynthesis of 12-, 14- and 16-membered macrolides